Fatty acid metabolism - Phyllobacterium zundukense
KEGG pathway pht01212
Organism: Phyllobacterium zundukense (Prokaryotes > Bacteria > Alphaproteobacteria > Phyllobacterium)
Genes are placed on KEGG's reference pathway by orthology. The organism may not use every step.
Class: Pathway map

[Fatty acid biosynthesis, elongation (module M00083, complete in this genome)]
(1) Acetyl-[acyl-carrier protein] + Malonyl-[acyl-carrier protein] => Acetoacetyl-[acp]. Acetyl-[acyl-carrier protein] + Malonyl-[acyl-carrier protein] <=> Acetoacetyl-[acp] + CO2 + Acyl-carrier protein (R04355, EC 2.3.1.179, 2.3.1.41). Catalysed by 3-oxoacyl-[acyl-carrier-protein] synthase I: BLM14_15695; 3-oxoacyl-[acyl-carrier-protein] synthase II: BLM14_05670, BLM14_05675, BLM14_11330.
(2) Acetoacetyl-[acp] => (3R)-3-Hydroxybutanoyl-[acyl-carrier protein]. (3R)-3-Hydroxybutanoyl-[acyl-carrier protein] + NADP+ <=> Acetoacetyl-[acp] + NADPH + H+ (R04533, EC 1.1.1.100). Catalysed by 3-oxoacyl-[acyl-carrier protein] reductase: BLM14_00050, BLM14_03495, BLM14_11340, fabG (BLM14_14345), BLM14_18040, BLM14_18085, BLM14_22105, BLM14_25600, BLM14_26730.
(3) (3R)-3-Hydroxybutanoyl-[acyl-carrier protein] => But-2-enoyl-[acyl-carrier protein]. (3R)-3-Hydroxybutanoyl-[acyl-carrier protein] <=> But-2-enoyl-[acyl-carrier protein] + H2O (R04428, EC 4.2.1.59). Catalysed by 3-hydroxyacyl-[acyl-carrier protein] dehydratase / trans-2-decenoyl-[acyl-carrier protein] isomerase: BLM14_15690; 3-hydroxyacyl-[acyl-carrier-protein] dehydratase: BLM14_08250.
(4) But-2-enoyl-[acyl-carrier protein] => Butyryl-[acp]. Butyryl-[acp] + NAD+ <=> But-2-enoyl-[acyl-carrier protein] + NADH + H+ (R04429, EC 1.3.1.9). Catalysed by enoyl-[acyl-carrier protein] reductase I: BLM14_13245, BLM14_15700. Alternatively: Butyryl-[acp] + NADP+ <=> But-2-enoyl-[acyl-carrier protein] + NADPH + H+ (R04430, EC 1.3.1.10). Catalysed by enoyl-[acyl-carrier protein] reductase I: BLM14_13245, BLM14_15700.
(5) Butyryl-[acp] + Malonyl-[acyl-carrier protein] => 3-Oxohexanoyl-[acp]. Butyryl-[acp] + Malonyl-[acyl-carrier protein] <=> 3-Oxohexanoyl-[acp] + CO2 + Acyl-carrier protein (R04952, EC 2.3.1.179, 2.3.1.41). Catalysed by 3-oxoacyl-[acyl-carrier-protein] synthase I: BLM14_15695; 3-oxoacyl-[acyl-carrier-protein] synthase II: BLM14_05670, BLM14_05675, BLM14_11330.
(6) 3-Oxohexanoyl-[acp] => (3R)-3-Hydroxyhexanoyl-[acyl-carrier protein]. (3R)-3-Hydroxyhexanoyl-[acyl-carrier protein] + NADP+ <=> 3-Oxohexanoyl-[acp] + NADPH + H+ (R04953, EC 1.1.1.100). Catalysed by 3-oxoacyl-[acyl-carrier protein] reductase: BLM14_00050, BLM14_03495, BLM14_11340, fabG, BLM14_18040, BLM14_18085, BLM14_22105, BLM14_25600, BLM14_26730.
(7) (3R)-3-Hydroxyhexanoyl-[acyl-carrier protein] => trans-Hex-2-enoyl-[acp]. (3R)-3-Hydroxyhexanoyl-[acyl-carrier protein] <=> trans-Hex-2-enoyl-[acp] + H2O (R04954, EC 4.2.1.59). Catalysed by 3-hydroxyacyl-[acyl-carrier protein] dehydratase / trans-2-decenoyl-[acyl-carrier protein] isomerase: BLM14_15690; 3-hydroxyacyl-[acyl-carrier-protein] dehydratase: BLM14_08250.
(8) trans-Hex-2-enoyl-[acp] => Hexanoyl-[acp]. Hexanoyl-[acp] + NAD+ <=> trans-Hex-2-enoyl-[acp] + NADH + H+ (R04955, EC 1.3.1.9). Catalysed by enoyl-[acyl-carrier protein] reductase I: BLM14_13245, BLM14_15700. Alternatively: Hexanoyl-[acp] + NADP+ <=> trans-Hex-2-enoyl-[acp] + NADPH + H+ (R04956, EC 1.3.1.10). Catalysed by enoyl-[acyl-carrier protein] reductase I: BLM14_13245, BLM14_15700.
(9) Hexanoyl-[acp] + Malonyl-[acyl-carrier protein] => 3-Oxooctanoyl-[acp]. Hexanoyl-[acp] + Malonyl-[acyl-carrier protein] <=> 3-Oxooctanoyl-[acp] + CO2 + Acyl-carrier protein (R04957, EC 2.3.1.179, 2.3.1.41). Catalysed by 3-oxoacyl-[acyl-carrier-protein] synthase I: BLM14_15695; 3-oxoacyl-[acyl-carrier-protein] synthase II: BLM14_05670, BLM14_05675, BLM14_11330.
(10) 3-Oxooctanoyl-[acp] => (3R)-3-Hydroxyoctanoyl-[acyl-carrier protein]. (3R)-3-Hydroxyoctanoyl-[acyl-carrier protein] + NADP+ <=> 3-Oxooctanoyl-[acp] + NADPH + H+ (R04536, EC 1.1.1.100). Catalysed by 3-oxoacyl-[acyl-carrier protein] reductase: BLM14_00050, BLM14_03495, BLM14_11340, fabG, BLM14_18040, BLM14_18085, BLM14_22105, BLM14_25600, BLM14_26730.
(11) (3R)-3-Hydroxyoctanoyl-[acyl-carrier protein] => trans-Oct-2-enoyl-[acp]. (3R)-3-Hydroxyoctanoyl-[acyl-carrier protein] <=> trans-Oct-2-enoyl-[acp] + H2O (R04537, EC 4.2.1.59). Catalysed by 3-hydroxyacyl-[acyl-carrier protein] dehydratase / trans-2-decenoyl-[acyl-carrier protein] isomerase: BLM14_15690; 3-hydroxyacyl-[acyl-carrier-protein] dehydratase: BLM14_08250.
(12) trans-Oct-2-enoyl-[acp] => Octanoyl-[acp]. Octanoyl-[acp] + NAD+ <=> trans-Oct-2-enoyl-[acp] + NADH + H+ (R04958, EC 1.3.1.9). Catalysed by enoyl-[acyl-carrier protein] reductase I: BLM14_13245, BLM14_15700. Alternatively: Octanoyl-[acp] + NADP+ <=> trans-Oct-2-enoyl-[acp] + NADPH + H+ (R04959, EC 1.3.1.10). Catalysed by enoyl-[acyl-carrier protein] reductase I: BLM14_13245, BLM14_15700.
(13) Octanoyl-[acp] + Malonyl-[acyl-carrier protein] => 3-Oxodecanoyl-[acp]. Octanoyl-[acp] + Malonyl-[acyl-carrier protein] <=> 3-Oxodecanoyl-[acp] + CO2 + Acyl-carrier protein (R04960, EC 2.3.1.179, 2.3.1.41). Catalysed by 3-oxoacyl-[acyl-carrier-protein] synthase I: BLM14_15695; 3-oxoacyl-[acyl-carrier-protein] synthase II: BLM14_05670, BLM14_05675, BLM14_11330.
(14) 3-Oxodecanoyl-[acp] => (3R)-3-Hydroxydecanoyl-[acyl-carrier protein]. (3R)-3-Hydroxydecanoyl-[acyl-carrier protein] + NADP+ <=> 3-Oxodecanoyl-[acp] + NADPH (R04534, EC 1.1.1.100). Catalysed by 3-oxoacyl-[acyl-carrier protein] reductase: BLM14_00050, BLM14_03495, BLM14_11340, fabG, BLM14_18040, BLM14_18085, BLM14_22105, BLM14_25600, BLM14_26730.
(15) (3R)-3-Hydroxydecanoyl-[acyl-carrier protein] => trans-Dec-2-enoyl-[acp]. (3R)-3-Hydroxydecanoyl-[acyl-carrier protein] <=> trans-Dec-2-enoyl-[acp] + H2O (R04535, EC 4.2.1.59). Catalysed by 3-hydroxyacyl-[acyl-carrier protein] dehydratase / trans-2-decenoyl-[acyl-carrier protein] isomerase: BLM14_15690; 3-hydroxyacyl-[acyl-carrier-protein] dehydratase: BLM14_08250.
(16) trans-Dec-2-enoyl-[acp] => Decanoyl-[acp]. Decanoyl-[acp] + NAD+ <=> trans-Dec-2-enoyl-[acp] + NADH + H+ (R04961, EC 1.3.1.9). Catalysed by enoyl-[acyl-carrier protein] reductase I: BLM14_13245, BLM14_15700. Alternatively: Decanoyl-[acp] + NADP+ <=> trans-Dec-2-enoyl-[acp] + NADPH + H+ (R04962, EC 1.3.1.10). Catalysed by enoyl-[acyl-carrier protein] reductase I: BLM14_13245, BLM14_15700.
(17) Decanoyl-[acp] + Malonyl-[acyl-carrier protein] => 3-Oxododecanoyl-[acp]. Decanoyl-[acp] + Malonyl-[acyl-carrier protein] <=> 3-Oxododecanoyl-[acp] + CO2 + Acyl-carrier protein (R04963, EC 2.3.1.179, 2.3.1.41). Catalysed by 3-oxoacyl-[acyl-carrier-protein] synthase I: BLM14_15695; 3-oxoacyl-[acyl-carrier-protein] synthase II: BLM14_05670, BLM14_05675, BLM14_11330.
(18) 3-Oxododecanoyl-[acp] => (3R)-3-Hydroxydodecanoyl-[acyl-carrier protein]. (3R)-3-Hydroxydodecanoyl-[acyl-carrier protein] + NADP+ <=> 3-Oxododecanoyl-[acp] + NADPH + H+ (R04964, EC 1.1.1.100). Catalysed by 3-oxoacyl-[acyl-carrier protein] reductase: BLM14_00050, BLM14_03495, BLM14_11340, fabG, BLM14_18040, BLM14_18085, BLM14_22105, BLM14_25600, BLM14_26730.
(19) (3R)-3-Hydroxydodecanoyl-[acyl-carrier protein] => trans-Dodec-2-enoyl-[acp]. (3R)-3-Hydroxydodecanoyl-[acyl-carrier protein] <=> trans-Dodec-2-enoyl-[acp] + H2O (R04965, EC 4.2.1.59). Catalysed by 3-hydroxyacyl-[acyl-carrier protein] dehydratase / trans-2-decenoyl-[acyl-carrier protein] isomerase: BLM14_15690; 3-hydroxyacyl-[acyl-carrier-protein] dehydratase: BLM14_08250.
(20) trans-Dodec-2-enoyl-[acp] => Dodecanoyl-[acyl-carrier protein]. Dodecanoyl-[acyl-carrier protein] + NAD+ <=> trans-Dodec-2-enoyl-[acp] + NADH + H+ (R04724, EC 1.3.1.9). Catalysed by enoyl-[acyl-carrier protein] reductase I: BLM14_13245, BLM14_15700. Alternatively: Dodecanoyl-[acyl-carrier protein] + NADP+ <=> trans-Dodec-2-enoyl-[acp] + NADPH + H+ (R04725, EC 1.3.1.10). Catalysed by enoyl-[acyl-carrier protein] reductase I: BLM14_13245, BLM14_15700.
(21) Dodecanoyl-[acyl-carrier protein] + Malonyl-[acyl-carrier protein] => 3-Oxotetradecanoyl-[acp]. Dodecanoyl-[acyl-carrier protein] + Malonyl-[acyl-carrier protein] <=> 3-Oxotetradecanoyl-[acp] + CO2 + Acyl-carrier protein (R04726, EC 2.3.1.179, 2.3.1.41). Catalysed by 3-oxoacyl-[acyl-carrier-protein] synthase I: BLM14_15695; 3-oxoacyl-[acyl-carrier-protein] synthase II: BLM14_05670, BLM14_05675, BLM14_11330.
(22) 3-Oxotetradecanoyl-[acp] => (3R)-3-Hydroxytetradecanoyl-[acyl-carrier protein]. (3R)-3-Hydroxytetradecanoyl-[acyl-carrier protein] + NADP+ <=> 3-Oxotetradecanoyl-[acp] + NADPH + H+ (R04566, EC 1.1.1.100). Catalysed by 3-oxoacyl-[acyl-carrier protein] reductase: BLM14_00050, BLM14_03495, BLM14_11340, fabG, BLM14_18040, BLM14_18085, BLM14_22105, BLM14_25600, BLM14_26730.
(23) (3R)-3-Hydroxytetradecanoyl-[acyl-carrier protein] => trans-Tetradec-2-enoyl-[acp]. (3R)-3-Hydroxytetradecanoyl-[acyl-carrier protein] <=> trans-Tetradec-2-enoyl-[acp] + H2O (R04568, EC 4.2.1.59). Catalysed by 3-hydroxyacyl-[acyl-carrier protein] dehydratase / trans-2-decenoyl-[acyl-carrier protein] isomerase: BLM14_15690; 3-hydroxyacyl-[acyl-carrier-protein] dehydratase: BLM14_08250.
(24) trans-Tetradec-2-enoyl-[acp] => Tetradecanoyl-[acp]. Tetradecanoyl-[acp] + NAD+ <=> trans-Tetradec-2-enoyl-[acp] + NADH + H+ (R04966, EC 1.3.1.9). Catalysed by enoyl-[acyl-carrier protein] reductase I: BLM14_13245, BLM14_15700. Alternatively: Tetradecanoyl-[acp] + NADP+ <=> trans-Tetradec-2-enoyl-[acp] + NADPH + H+ (R04967, EC 1.3.1.10). Catalysed by enoyl-[acyl-carrier protein] reductase I: BLM14_13245, BLM14_15700.
(25) Tetradecanoyl-[acp] + Malonyl-[acyl-carrier protein] => 3-Oxohexadecanoyl-[acp]. Tetradecanoyl-[acp] + Malonyl-[acyl-carrier protein] <=> 3-Oxohexadecanoyl-[acp] + CO2 + Acyl-carrier protein (R04968, EC 2.3.1.179, 2.3.1.41). Catalysed by 3-oxoacyl-[acyl-carrier-protein] synthase I: BLM14_15695; 3-oxoacyl-[acyl-carrier-protein] synthase II: BLM14_05670, BLM14_05675, BLM14_11330.
(26) 3-Oxohexadecanoyl-[acp] => (3R)-3-Hydroxypalmitoyl-[acyl-carrier protein]. (3R)-3-Hydroxypalmitoyl-[acyl-carrier protein] + NADP+ <=> 3-Oxohexadecanoyl-[acp] + NADPH + H+ (R04543, EC 1.1.1.100). Catalysed by 3-oxoacyl-[acyl-carrier protein] reductase: BLM14_00050, BLM14_03495, BLM14_11340, fabG, BLM14_18040, BLM14_18085, BLM14_22105, BLM14_25600, BLM14_26730.
(27) (3R)-3-Hydroxypalmitoyl-[acyl-carrier protein] => trans-Hexadec-2-enoyl-[acp]. (3R)-3-Hydroxypalmitoyl-[acyl-carrier protein] <=> trans-Hexadec-2-enoyl-[acp] + H2O (R04544, EC 4.2.1.59). Catalysed by 3-hydroxyacyl-[acyl-carrier protein] dehydratase / trans-2-decenoyl-[acyl-carrier protein] isomerase: BLM14_15690; 3-hydroxyacyl-[acyl-carrier-protein] dehydratase: BLM14_08250.
(28) trans-Hexadec-2-enoyl-[acp] => Hexadecanoyl-[acp]. Hexadecanoyl-[acp] + NAD+ <=> trans-Hexadec-2-enoyl-[acp] + NADH + H+ (R04969, EC 1.3.1.9). Catalysed by enoyl-[acyl-carrier protein] reductase I: BLM14_13245, BLM14_15700. Alternatively: Hexadecanoyl-[acp] + NADP+ <=> trans-Hexadec-2-enoyl-[acp] + NADPH + H+ (R04970, EC 1.3.1.10). Catalysed by enoyl-[acyl-carrier protein] reductase I: BLM14_13245, BLM14_15700.

[Fatty acid biosynthesis, initiation (module M00082, complete in this genome)]
(1) Acetyl-CoA => Malonyl-CoA. ATP + Acetyl-CoA + HCO3- <=> ADP + Orthophosphate + Malonyl-CoA (R00742, EC 6.4.1.2). Catalysed by acetyl-CoA carboxylase, biotin carboxylase subunit: BLM14_09845, BLM14_22960; acetyl-CoA carboxylase carboxyl transferase subunit alpha: BLM14_02045; acetyl-CoA carboxylase carboxyl transferase subunit beta: BLM14_18685; acetyl-CoA carboxylase biotin carboxyl carrier protein: BLM14_09840, BLM14_22965.
(2) Malonyl-CoA => Malonyl-[acyl-carrier protein]. Malonyl-CoA + Acyl-carrier protein <=> CoA + Malonyl-[acyl-carrier protein] (R01626, EC 2.3.1.39). Catalysed by [acyl-carrier-protein] S-malonyltransferase: BLM14_11345.
(3) From the substrate of step 1: Acetyl-CoA => Acetyl-[acyl-carrier protein]. Reaction R01624. No gene is listed for this step.
(4) Acetyl-[acyl-carrier protein] + Malonyl-[acyl-carrier protein] => Acetoacetyl-[acp]. Reaction R04355 (BLM14_15695, BLM14_05670, BLM14_05675, BLM14_11330), as in step 1 of module M00083.
  Alternative to steps 3-4: Acetyl-CoA + Malonyl-[acyl-carrier protein] => Acetoacetyl-[acp]. Acetyl-CoA + Malonyl-[acyl-carrier protein] <=> Acetoacetyl-[acp] + CoA + CO2 (R10707, EC 2.3.1.180). Catalysed by 3-oxoacyl-[acyl-carrier-protein] synthase III: BLM14_10815, BLM14_26610, BLM14_27260, BLM14_28445.

[beta-Oxidation (module M00087, partly present)]
(1) Palmitoyl-CoA => trans-Hexadec-2-enoyl-CoA. Palmitoyl-CoA + FAD <=> trans-Hexadec-2-enoyl-CoA + FADH2 (R01279, EC 1.3.8.7, 1.3.8.8). Catalysed by acyl-CoA dehydrogenase: BLM14_08030; long-chain-acyl-CoA dehydrogenase: BLM14_15080.
(2) trans-Hexadec-2-enoyl-CoA <=> (S)-3-Hydroxyhexadecanoyl-CoA. (S)-3-Hydroxyhexadecanoyl-CoA <=> trans-Hexadec-2-enoyl-CoA + H2O (R04738, EC 4.2.1.17). Catalysed by enoyl-CoA hydratase: BLM14_15510; 3-hydroxyacyl-CoA dehydrogenase / enoyl-CoA hydratase / 3-hydroxybutyryl-CoA epimerase: BLM14_15070.
(3) (S)-3-Hydroxyhexadecanoyl-CoA <=> 3-Oxopalmitoyl-CoA. (S)-3-Hydroxyhexadecanoyl-CoA + NAD+ <=> 3-Oxopalmitoyl-CoA + NADH + H+ (R04737, EC 1.1.1.35). Catalysed by 3-hydroxyacyl-CoA dehydrogenase / enoyl-CoA hydratase / 3-hydroxybutyryl-CoA epimerase: BLM14_15070; 3-hydroxyacyl-CoA dehydrogenase: BLM14_25560.
(4) 3-Oxopalmitoyl-CoA <=> Tetradecanoyl-CoA + Acetyl-CoA. Reaction R03991. No gene is listed for this step.
(5) Tetradecanoyl-CoA => trans-Tetradec-2-enoyl-CoA. Tetradecanoyl-CoA + FAD <=> trans-Tetradec-2-enoyl-CoA + FADH2 (R03990, EC 1.3.8.7, 1.3.8.8). Catalysed by acyl-CoA dehydrogenase: BLM14_08030; long-chain-acyl-CoA dehydrogenase: BLM14_15080.
(6) trans-Tetradec-2-enoyl-CoA <=> (S)-3-Hydroxytetradecanoyl-CoA. (S)-3-Hydroxytetradecanoyl-CoA <=> trans-Tetradec-2-enoyl-CoA + H2O (R04740, EC 4.2.1.17). Catalysed by enoyl-CoA hydratase: BLM14_15510; 3-hydroxyacyl-CoA dehydrogenase / enoyl-CoA hydratase / 3-hydroxybutyryl-CoA epimerase: BLM14_15070.
(7) (S)-3-Hydroxytetradecanoyl-CoA <=> 3-Oxotetradecanoyl-CoA. (S)-3-Hydroxytetradecanoyl-CoA + NAD+ <=> 3-Oxotetradecanoyl-CoA + NADH (R04739, EC 1.1.1.35). Catalysed by 3-hydroxyacyl-CoA dehydrogenase / enoyl-CoA hydratase / 3-hydroxybutyryl-CoA epimerase: BLM14_15070; 3-hydroxyacyl-CoA dehydrogenase: BLM14_25560.
(8) 3-Oxotetradecanoyl-CoA <=> Lauroyl-CoA + Acetyl-CoA. Reaction R03858. No gene is listed for this step.
(9) Lauroyl-CoA => 2-trans-Dodecenoyl-CoA. Lauroyl-CoA + FAD <=> 2-trans-Dodecenoyl-CoA + FADH2 (R03857, EC 1.3.8.7, 1.3.8.8). Catalysed by acyl-CoA dehydrogenase: BLM14_08030; long-chain-acyl-CoA dehydrogenase: BLM14_15080.
(10) 2-trans-Dodecenoyl-CoA <=> (S)-3-Hydroxydodecanoyl-CoA. (S)-3-Hydroxydodecanoyl-CoA <=> 2-trans-Dodecenoyl-CoA + H2O (R04170, EC 4.2.1.17). Catalysed by enoyl-CoA hydratase: BLM14_15510; 3-hydroxyacyl-CoA dehydrogenase / enoyl-CoA hydratase / 3-hydroxybutyryl-CoA epimerase: BLM14_15070.
(11) (S)-3-Hydroxydodecanoyl-CoA <=> 3-Oxododecanoyl-CoA. (S)-3-Hydroxydodecanoyl-CoA + NAD+ <=> 3-Oxododecanoyl-CoA + NADH + H+ (R04741, EC 1.1.1.35). Catalysed by 3-hydroxyacyl-CoA dehydrogenase / enoyl-CoA hydratase / 3-hydroxybutyryl-CoA epimerase: BLM14_15070; 3-hydroxyacyl-CoA dehydrogenase: BLM14_25560.
(12) 3-Oxododecanoyl-CoA <=> Decanoyl-CoA + Acetyl-CoA. Reaction R04742. No gene is listed for this step.
(13) Decanoyl-CoA => trans-Dec-2-enoyl-CoA. Decanoyl-CoA + FAD <=> trans-Dec-2-enoyl-CoA + FADH2 (R04754, EC 1.3.8.7, 1.3.8.8). Catalysed by acyl-CoA dehydrogenase: BLM14_08030; long-chain-acyl-CoA dehydrogenase: BLM14_15080.
(14) trans-Dec-2-enoyl-CoA <=> (S)-Hydroxydecanoyl-CoA. (S)-Hydroxydecanoyl-CoA <=> trans-Dec-2-enoyl-CoA + H2O (R04744, EC 4.2.1.17). Catalysed by enoyl-CoA hydratase: BLM14_15510; 3-hydroxyacyl-CoA dehydrogenase / enoyl-CoA hydratase / 3-hydroxybutyryl-CoA epimerase: BLM14_15070.
(15) (S)-Hydroxydecanoyl-CoA <=> 3-Oxodecanoyl-CoA. (S)-Hydroxydecanoyl-CoA + NAD+ <=> 3-Oxodecanoyl-CoA + NADH + H+ (R04743, EC 1.1.1.35). Catalysed by 3-hydroxyacyl-CoA dehydrogenase: BLM14_25560.
(16) 3-Oxodecanoyl-CoA <=> Octanoyl-CoA + Acetyl-CoA. Reaction R03778. No gene is listed for this step.
(17) Octanoyl-CoA => trans-Oct-2-enoyl-CoA. Octanoyl-CoA + FAD <=> trans-Oct-2-enoyl-CoA + FADH2 (R03777, EC 1.3.8.7, 1.3.8.8). Catalysed by acyl-CoA dehydrogenase: BLM14_08030; long-chain-acyl-CoA dehydrogenase: BLM14_15080.
(18) trans-Oct-2-enoyl-CoA <=> (S)-3-Hydroxyoctanoyl-CoA. (S)-3-Hydroxyoctanoyl-CoA <=> trans-Oct-2-enoyl-CoA + H2O (R04746, EC 4.2.1.17). Catalysed by enoyl-CoA hydratase: BLM14_15510; 3-hydroxyacyl-CoA dehydrogenase / enoyl-CoA hydratase / 3-hydroxybutyryl-CoA epimerase: BLM14_15070.
(19) (S)-3-Hydroxyoctanoyl-CoA <=> 3-Oxooctanoyl-CoA. (S)-3-Hydroxyoctanoyl-CoA + NAD+ <=> 3-Oxooctanoyl-CoA + NADH + H+ (R04745, EC 1.1.1.35). Catalysed by 3-hydroxyacyl-CoA dehydrogenase / enoyl-CoA hydratase / 3-hydroxybutyryl-CoA epimerase: BLM14_15070; 3-hydroxyacyl-CoA dehydrogenase: BLM14_25560.
(20) 3-Oxooctanoyl-CoA <=> Hexanoyl-CoA + Acetyl-CoA. Reaction R04747. No gene is listed for this step.
(21) Hexanoyl-CoA => trans-Hex-2-enoyl-CoA. Hexanoyl-CoA + FAD <=> trans-Hex-2-enoyl-CoA + FADH2 (R04751, EC 1.3.8.7, 1.3.8.8). Catalysed by acyl-CoA dehydrogenase: BLM14_08030; long-chain-acyl-CoA dehydrogenase: BLM14_15080.
(22) trans-Hex-2-enoyl-CoA <=> (S)-Hydroxyhexanoyl-CoA. (S)-Hydroxyhexanoyl-CoA <=> trans-Hex-2-enoyl-CoA + H2O (R04749, EC 4.2.1.17). Catalysed by enoyl-CoA hydratase: BLM14_15510; 3-hydroxyacyl-CoA dehydrogenase / enoyl-CoA hydratase / 3-hydroxybutyryl-CoA epimerase: BLM14_15070.
(23) (S)-Hydroxyhexanoyl-CoA <=> 3-Oxohexanoyl-CoA. (S)-Hydroxyhexanoyl-CoA + NAD+ <=> 3-Oxohexanoyl-CoA + NADH + H+ (R04748, EC 1.1.1.35). Catalysed by 3-hydroxyacyl-CoA dehydrogenase / enoyl-CoA hydratase / 3-hydroxybutyryl-CoA epimerase: BLM14_15070; 3-hydroxyacyl-CoA dehydrogenase: BLM14_25560.
(24) 3-Oxohexanoyl-CoA <=> Butanoyl-CoA + Acetyl-CoA. Acetyl-CoA + Butanoyl-CoA <=> CoA + 3-Oxohexanoyl-CoA (R01177, EC 2.3.1.9). Catalysed by acetyl-CoA C-acetyltransferase: BLM14_00785, BLM14_12745, BLM14_15075.
(25) Butanoyl-CoA <=> Crotonoyl-CoA. Butanoyl-CoA + FAD <=> FADH2 + Crotonoyl-CoA (R01175, EC 1.3.8.7). Catalysed by acyl-CoA dehydrogenase: BLM14_08030.
(26) Crotonoyl-CoA <=> (S)-3-Hydroxybutanoyl-CoA. (S)-3-Hydroxybutanoyl-CoA <=> Crotonoyl-CoA + H2O (R03026, EC 4.2.1.17). Catalysed by enoyl-CoA hydratase: BLM14_15510; 3-hydroxyacyl-CoA dehydrogenase / enoyl-CoA hydratase / 3-hydroxybutyryl-CoA epimerase: BLM14_15070.
(27) (S)-3-Hydroxybutanoyl-CoA <=> Acetoacetyl-CoA. (S)-3-Hydroxybutanoyl-CoA + NAD+ <=> Acetoacetyl-CoA + NADH + H+ (R01975, EC 1.1.1.35). Catalysed by 3-hydroxyacyl-CoA dehydrogenase / enoyl-CoA hydratase / 3-hydroxybutyryl-CoA epimerase: BLM14_15070; 3-hydroxyacyl-CoA dehydrogenase: BLM14_25560.
(28) Acetoacetyl-CoA <=> Acetyl-CoA. 2 Acetyl-CoA <=> CoA + Acetoacetyl-CoA (R00238, EC 2.3.1.9). Catalysed by acetyl-CoA C-acetyltransferase: BLM14_00785, BLM14_12745, BLM14_15075.

[Further reactions]
  Hexadecanoic acid => Palmitoyl-CoA. ATP + Hexadecanoic acid + CoA <=> AMP + Palmitoyl-CoA + Diphosphate (R01280, EC 6.2.1.3). Catalysed by long-chain-fatty-acid---CoA ligase: BLM14_14550, BLM14_16955, BLM14_27730.
  Hexadecanoyl-[acp] => 3-Oxostearoyl-[acp]. Hexadecanoyl-[acp] + Malonyl-[acyl-carrier protein] <=> 3-Oxostearoyl-[acp] + Acyl-carrier protein + CO2 (R07762, EC 2.3.1.179, 2.3.1.41). Catalysed by 3-oxoacyl-[acyl-carrier-protein] synthase I: BLM14_15695; 3-oxoacyl-[acyl-carrier-protein] synthase II: BLM14_05670, BLM14_05675, BLM14_11330.
  3-Oxostearoyl-[acp] => (3R)-3-Hydroxyoctadecanoyl-[acyl-carrier protein]. 3-Oxostearoyl-[acp] + NADPH + H+ <=> (3R)-3-Hydroxyoctadecanoyl-[acyl-carrier protein] + NADP+ (R07763, EC 1.1.1.100). Catalysed by 3-oxoacyl-[acyl-carrier protein] reductase: BLM14_00050, BLM14_03495, BLM14_11340, fabG, BLM14_18040, BLM14_18085, BLM14_22105, BLM14_25600, BLM14_26730.
  (3R)-3-Hydroxyoctadecanoyl-[acyl-carrier protein] => (2E)-Octadecenoyl-[acp]. (3R)-3-Hydroxyoctadecanoyl-[acyl-carrier protein] <=> (2E)-Octadecenoyl-[acp] + H2O (R07764, EC 2.3.1.-, 4.2.1.-). Catalysed by 3-hydroxyacyl-[acyl-carrier-protein] dehydratase: BLM14_08250.
  (2E)-Octadecenoyl-[acp] => Octadecanoyl-[acyl-carrier protein]. (2E)-Octadecenoyl-[acp] + NADH + H+ <=> Octadecanoyl-[acyl-carrier protein] + NAD+ (R07765, EC 1.3.1.9). Catalysed by enoyl-[acyl-carrier protein] reductase I: BLM14_13245, BLM14_15700.

[Modules complete in this genome]
  beta-Oxidation, acyl-CoA synthesis (M00086)
  Fatty acid biosynthesis, initiation (M00082)
  Fatty acid biosynthesis, elongation (M00083)

[Related pathways]
  Citrate cycle (TCA cycle)
